Lactobacillus rhamnosus strain Lr032 (Tjmoutinho/Lactobacillus): Streptomycin biosynthesis
Organism: Lacticaseibacillus rhamnosus
8 reactions and 9 genes.
The model file names no subsystems; reactions are grouped by the subsystem or pathway that their identifiers have in BiGG, VMH, KEGG or MetaCyc, so a group may be only a fragment of its pathway.

reaction | equation | compartment | EC | gene rule | PMID
dTTP:alpha-D-glucose-1-phosphate thymidylyltransferase | Glucose-1-phosphate + TTP <-> PPi + dTDPglucose | cytosol | 2.7.7.24 | 47715__SBML_DOTaSBML_DOT__peg_._94 | -
dTDPglucose 4,6-hydro-lyase | dTDPglucose -> H2O + dTDP-4-oxo-6-deoxy-D-glucose | cytosol | 4.2.1.46 | 47715__SBML_DOTaSBML_DOT__peg_._2682 | -
dTDP-4-dehydro-6-deoxy-D-glucose 3,5-epimerase | dTDP-4-oxo-6-deoxy-D-glucose <-> dTDP-4-oxo-L-rhamnose | cytosol | 5.1.3.13 | 47715__SBML_DOTaSBML_DOT__peg_._93 | -
dTDP-6-deoxy-L-mannose:NADP+ 4-oxidoreductase | NADP + dTDP-rhamnose <-> NADPH + H+ + dTDP-4-oxo-L-rhamnose | cytosol | 1.1.1.133 | 47715__SBML_DOTaSBML_DOT__peg_._2683 or 47715__SBML_DOTaSBML_DOT__peg_._2683 | -
1D-myo-Inositol 3-phosphate phosphohydrolase | H2O + Inositol 3-phosphate -> Phosphate + L-Inositol | cytosol | 3.1.3.25 | 47715__SBML_DOTaSBML_DOT__peg_._698 | -
myo-Inositol:NAD+ 2-oxidoreductase | NAD + L-Inositol <-> NADH + H+ + 2-Inosose | cytosol | 1.1.1.18 | 47715__SBML_DOTaSBML_DOT__peg_._988 | -
ATP:streptomycin 6-phosphotransferase | ATP + Streptomycin <-> ADP + Streptomycin 6-phosphate | cytosol | 2.7.1.72 | 47715__SBML_DOTaSBML_DOT__peg_._3065 or 47715__SBML_DOTaSBML_DOT__peg_._460 | -
ATP:D-glucose 6-phosphotransferase | ATP + D-Glucose <-> ADP + H+ + D-glucose-6-phosphate | cytosol | 2.7.1.1, 2.7.1.2 | 47715__SBML_DOTaSBML_DOT__peg_._1983 | -

Genes: 47715__SBML_DOTaSBML_DOT__peg_._93, 47715__SBML_DOTaSBML_DOT__peg_._2682, 47715__SBML_DOTaSBML_DOT__peg_._988, 47715__SBML_DOTaSBML_DOT__peg_._94, 47715__SBML_DOTaSBML_DOT__peg_._698, 47715__SBML_DOTaSBML_DOT__peg_._3065, 47715__SBML_DOTaSBML_DOT__peg_._460, 47715__SBML_DOTaSBML_DOT__peg_._1983, 47715__SBML_DOTaSBML_DOT__peg_._2683